Nitrogen metabolism in Escherichia coli TW10119
Subsystem of AGORA2 Escherichia coli TW10119, a genome-scale metabolic model of Escherichia coli TW10119, version 2.01. It holds 6 reactions and 3 genes.

1. carbamate hydro-lyase (CBMTHL), EC 4.2.1.104
   Cyanate + H2O => Carbamate  (cytosol)
   Genes: ECTW10119_RS22045

2. carbamate hydro-lyase (CBMTHL2), EC 4.2.1.104
   Carbamate + 2 H+ <=> CO2 + Ammonium  (cytosol)
   Genes: ECTW10119_RS22045

3. Cyanate C-N-lyase (CYNTCNL)
   Cyanate + H+ + Bicarbonate <=> Carbamate + CO2  (cytosol)
   Genes: ECTW10119_RS22045

4. nitric oxide dioxygenase (NODOx), EC 1.14.12.17
   NADH + 2 Nitric oxide + 2 O2 => H+ + NAD+ + 2 Nitrate  (cytosol)
   Genes: 1005522.3.3928_88.peg

5. nitric oxide dioxygenase (NODOy), EC 1.14.12.17
   NADPH + 2 Nitric oxide + 2 O2 => H+ + NADP+ + 2 Nitrate  (cytosol)
   Genes: 1005522.3.3928_88.peg

6. Ureidoglycolate hydrolase (UGLYCH), EC 3.5.3.19
   H2O + 2 H+ + (-)-Ureidoglycolate => CO2 + glyoxylate + 2 Ammonium  (cytosol)
   Genes: ECTW10119_RS20720

Genes: ECTW10119_RS22045, 1005522.3.3928_88.peg, ECTW10119_RS20720